miCZ_H (jdtibochab/sensitivityAnalysis): Valine, leucine and isoleucine biosynthesis
Organism: an organism or community that the file does not name
19 reactions and 16 genes.

1. dihydroxy-acid dehydratase (DHAD), EC 4.2.1.9
   (R)-2,3-Dihydroxy-3-methylpentanoate -> (S)-3-Methyl-2-oxopentanoate + H2O  (cytoplasm)
   Genes: maker_Scaffold_449-augustus-gene-0.26
   Note: Enzyme studied in Chlorella emersonni (DH)

2. dihydroxy-acid dehydratase, 3-Methyl-2-oxobutanoate (DHAD(3mob)), EC 4.2.1.9
   (R)-2,3-Dihydroxy-3-methylbutanoate -> 3-Methyl-2-oxobutanoate + H2O  (cytoplasm)
   Genes: maker_Scaffold_449-augustus-gene-0.26
   Note: Enzyme studied in Chlorella emersonni (DH)

3. 2-isopropylmalate synthase (IPMS), EC 2.3.3.13
   3-Methyl-2-oxobutanoate + Acetyl-CoA + H2O -> 3-Carboxy-3-hydroxy-4-methylpentanoate + CoA + H+  (cytoplasm)
   Genes: maker_Scaffold_757-snap-gene-0.22

4. 3-isopropylmalate dehydratase (IMDHT), EC 4.2.1.33
   3-Carboxy-3-hydroxy-4-methylpentanoate <-> 2-Isopropylmaleate + H2O  (cytoplasm)
   Genes: maker_Scaffold_571-snap-gene-0.88 and maker_Scaffold_131-augustus-gene-0.51

5. 3-isopropylmalate dehydratase, 3-Carboxy-2-hydroxy-4-methylpentanoate forming (IMDHT(3c2hmp)), EC 4.2.1.33
   2-Isopropylmaleate + H2O <-> 3-Carboxy-2-hydroxy-4-methylpentanoate  (cytoplasm)
   Genes: maker_Scaffold_571-snap-gene-0.88 and maker_Scaffold_131-augustus-gene-0.51

6. 3-isopropylmalate dehydrogenase (IMDH), EC 1.1.1.85
   3-Carboxy-2-hydroxy-4-methylpentanoate + NAD+ -> 3-Carboxy-4-methyl-2-oxopentanoate + H+ + NADH  (cytoplasm)
   Genes: maker_Scaffold_595-snap-gene-0.32

7. 4-Methyl-2-oxopentanoate conversion (MOPC)
   3-Carboxy-4-methyl-2-oxopentanoate + H+ -> 4-Methyl-2-oxopentanoate + CO2  (cytoplasm)
   Genes: maker_Scaffold_246-augustus-gene-0.99
   Note: Enzyme similar to the 1.1.1.85 found in M. pusillum and Chlorella sp. NC64A,  Gen down-regulated under N deficiency conditions was mainly involved in amino acid synthesis (3-isopropylmalate dehydrogenase) was also down-regulated and involved in the conversions of  pyruvate to leucine

8. isoleucine---tRNA ligase (ILETL), EC 6.1.1.5
   ATP + L-Isoleucine + tRNA(Ile) -> AMP + L-Isoleucyl-tRNA(Ile) + Diphosphate  (cytoplasm)
   Genes: maker_Scaffold_1304-augustus-gene-0.35

9. ketol-acid reductoisomerase,  3-Hydroxy-3-methyl-2-oxobutanoic acid forming (KARI(3hmoa)), EC 1.1.1.86
   (S)-2-Acetolactate <-> 3-Hydroxy-3-methyl-2-oxobutanoic acid  (chloroplast)
   Genes: maker_Scaffold_246-augustus-gene-0.99

10. ketol-acid reductoisomerase, (R)-2,3-Dihydroxy-3-methylbutanoate forming (KARI(23dhmb)), EC 1.1.1.86
   3-Hydroxy-3-methyl-2-oxobutanoic acid + H+ + NADPH -> (R)-2,3-Dihydroxy-3-methylbutanoate + NADP+  (chloroplast)
   Genes: maker_Scaffold_246-augustus-gene-0.99

11. dihydroxy-acid dehydratase, 3-Methyl-2-oxobutanoate, chloroplast (DHAD(3mob)h), EC 4.2.1.9
   (R)-2,3-Dihydroxy-3-methylbutanoate -> 3-Methyl-2-oxobutanoate + H2O  (chloroplast)
   Genes: maker_Scaffold_449-augustus-gene-0.26
   Note: Enzyme studied in Chlorella emersonni (DH)

12. leucine---tRNA ligase (LEUTL), EC 6.1.1.4
   ATP + L-Leucine + tRNA(Leu) -> AMP + L-Leucyl-tRNA(Leu) + Diphosphate  (cytoplasm)
   Genes: (maker_Scaffold_1250-snap-gene-0.69) or (maker_Scaffold_1606-snap-gene-0.29)

13. threonine ammonia-lyase (TAL), EC 4.3.1.19
   L-Threonine -> 2-Oxobutanoate + Ammonium  (chloroplast)
   Genes: maker_Scaffold_439-snap-gene-0.203

14. acetolactate synthase, 2-Aceto-2-hydroxybutanoate forming (ACAS(2ahbut)), EC 2.2.1.6
   2-(alpha-Hydroxyethyl)thiamine diphosphate + 2-Oxobutanoate -> (S)-2-Aceto-2-hydroxybutanoate + Thiamine diphosphate  (chloroplast)
   Genes: (maker_Scaffold_65-augustus-gene-0.278 and maker_Scaffold_2223-augustus-gene-0.15) or (maker_Scaffold_65-augustus-gene-0.278 and maker_Scaffold_93-snap-gene-0.57) or (maker_Scaffold_65-augustus-gene-0.278 and snap_masked_Scaffold_2223-abinit-gene-0.12)

15. ketol-acid reductoisomerase (KARI), EC 1.1.1.86
   (S)-2-Aceto-2-hydroxybutanoate <-> (R)-3-Hydroxy-3-methyl-2-oxopentanoate  (chloroplast)
   Genes: maker_Scaffold_246-augustus-gene-0.99

16. ketol-acid reductoisomerase, (R)-2,3-Dihydroxy-3-methylpentanoate forming (KARI(23dhmp)), EC 1.1.1.86
   (R)-3-Hydroxy-3-methyl-2-oxopentanoate + H+ + NADPH -> (R)-2,3-Dihydroxy-3-methylpentanoate + NADP+  (chloroplast)
   Genes: maker_Scaffold_246-augustus-gene-0.99

17. dihydroxy-acid dehydratase, chloroplast (DHADh), EC 4.2.1.9
   (R)-2,3-Dihydroxy-3-methylpentanoate -> (S)-3-Methyl-2-oxopentanoate + H2O  (chloroplast)
   Genes: maker_Scaffold_449-augustus-gene-0.26
   Note: Enzyme studied in Chlorella emersonni (DH)

18. valine---tRNA ligase (VALTL), EC 6.1.1.9
   ATP + tRNA(Val) + L-Valine -> AMP + Diphosphate + L-Valyl-tRNA(Val)  (cytoplasm)
   Genes: (genemark_Scaffold_853-abinit-gene-0.11) or (maker_Scaffold_1214-augustus-gene-0.73)

19. valine---tRNA ligase, chloroplast (VALTLh), EC 6.1.1.9
   ATP + tRNA(Val) + L-Valine -> AMP + H+ + Diphosphate + L-Valyl-tRNA(Val)  (chloroplast)
   Genes: (genemark_Scaffold_853-abinit-gene-0.11) or (maker_Scaffold_1214-augustus-gene-0.73)

Genes: maker_Scaffold_65-augustus-gene-0.278, maker_Scaffold_2223-augustus-gene-0.15, maker_Scaffold_93-snap-gene-0.57, snap_masked_Scaffold_2223-abinit-gene-0.12, maker_Scaffold_449-augustus-gene-0.26, maker_Scaffold_1304-augustus-gene-0.35, maker_Scaffold_595-snap-gene-0.32, maker_Scaffold_571-snap-gene-0.88, maker_Scaffold_131-augustus-gene-0.51, maker_Scaffold_757-snap-gene-0.22, maker_Scaffold_246-augustus-gene-0.99, maker_Scaffold_1250-snap-gene-0.69, maker_Scaffold_1606-snap-gene-0.29, maker_Scaffold_439-snap-gene-0.203, genemark_Scaffold_853-abinit-gene-0.11, maker_Scaffold_1214-augustus-gene-0.73